Synthesis and degradation of ketone bodies in Variovorax paradoxus EPS
Subsystem of Variovorax_paradoxus_EPS_SEED_model (yw595/SEED), a genome-scale metabolic model of Variovorax paradoxus EPS. It holds 3 reactions and 13 genes.
The model file names no subsystems; reactions are grouped by the subsystem or pathway that their identifiers have in BiGG, VMH, KEGG or MetaCyc, so a group may be only a fragment of its pathway.

1. (R)-3-Hydroxybutanoate:NAD+ oxidoreductase (rxn00992), EC 1.1.1.30
   NAD + (R)-3-Hydroxybutanoate <-> NADH + H+ + Acetoacetate  (cytosol)
   Genes: (peg.5475) or (peg.5944) or (peg.1708) or (peg.3719) or (peg.3383)

2. Succinyl-CoA:3-oxo-acid CoA-transferase (rxn00290), EC 2.8.3.5
   Succinyl-CoA + Acetoacetate <-> Succinate + Acetoacetyl-CoA  (cytosol)
   Genes: peg.2429 and peg.2430

3. (S)-3-Hydroxy-3-methylglutaryl-CoA acetoacetate-lyase (rxn00991), EC 4.1.3.4
   HMG-CoA <-> Acetyl-CoA + Acetoacetate  (cytosol)
   Genes: (peg.2502) or (peg.1978 and peg.1979) or (peg.490 and peg.491) or (peg.5403)

Genes: peg.2429, peg.2430, peg.5475, peg.5944, peg.1708, peg.3719, peg.3383, peg.2502, peg.1978, peg.1979, peg.490, peg.491, peg.5403